AGORA2 Enterococcus faecalis HIP11704: Pyrimidine catabolism
Organism: Enterococcus faecalis HIP11704
20 reactions and 24 genes.

reaction | equation | compartment | EC | gene rule | PMID
2DOHMC5DPT: ATP:2-deoxy-5-hydroxymethylcytidine-5-diphosphate phosphotransferase | 2-Deoxy-5-hydroxymethylcytidine-5-diphosphate + ATP ⇌ 2-Deoxy-5-hydroxymethylcytidine-5-triphosphate + ADP | cytosol | - | WP_002381321.1 | -
CSND: Cytosine Deaminase | cytosine + Water + proton → Ammonium + uracil | cytosol | 3.5.4.1 | EFHG_RS09605 or EFHG_RS21330 or EFHG_RS09545 or EFHG_RS21335 | -
PYNP2r: Pyrimidine-Nucleoside Phosphorylase (Uracil) | hydrogenphosphate + Uridine ⇌ alpha-D-Ribose 1-phosphate + uracil | cytosol | 2.4.2.2, 2.4.2.3 | WP_002356165.1 or EFHG_RS14285 | -
PYNP1r: pyrimidine nucleoside phosphorylase cytosine | cytosine + alpha-D-Ribose 1-phosphate ⇌ Cytidine + hydrogenphosphate | cytosol | 2.4.2.2 | EFHG_RS14285 or WP_002356165.1 | -
CYTD: Cytidine Deaminase | Cytidine + Water + proton → Ammonium + Uridine | cytosol | 3.5.4.5 | (WP_002356167.1 or EFHG_RS14295) or EFHG_RS06715 | -
DCMPDAi: dCMP deaminase irreversible | dCMP + Water + proton → dUMP + Ammonium | cytosol | - | EFHG_RS11825 or WP_010815868.1 | -
NTD1: 5-Nucleotidase (dUMP) | dUMP + Water → Deoxyuridine + hydrogenphosphate | cytosol | 3.1.3.5, 3.1.3.89 | WP_002403105.1 | -
DCTPAH: dCTP aminohydrolase (dUMP-forming) | dCTP + 2 Water → dUMP + Ammonium + Diphosphate | cytosol | - | EFHG_RS14295 or WP_002356167.1 | -
DHORDnad: NAD dependent dihydoorotic acid dehydrogenase | (S)-dihydroorotate + Nicotinamide adenine dinucleotide → proton + Nicotinamide adenine dinucleotide - reduced + Orotate | cytosol | - | 565646.5.2917_10.peg or 565646.5.2918_11.peg | -
DHPM1: Dihydropyrimidinase (5, 6-Dihydrouracil) | 5,6-dihydrouracil + Water → N-carbamoyl-beta-alaninate + proton | cytosol | 3.5.2.2 | EFHG_RS12265 or WP_002370492.1 | -
DUTPDP: DUTP Diphosphatase | dUTP + Water → dUMP + proton + Diphosphate | cytosol | 3.6.1.-, 3.6.1.23, 3.6.1.9 | EFHG_RS13865 or (EFHG_RS10095 or EFHG_RS11780 or WP_000242080.1 or WP_002356708.1) | -
MCSNAH1r: 5-Methylcytosine aminohydrolase | 5-Methylcytosine + Water + proton → Ammonium + Thymine | cytosol | 3.5.4.1 | EFHG_RS09605 or EFHG_RS21330 or EFHG_RS21335 or EFHG_RS09545 | -
r0330: 5, 6-Dihydrothymine:NAD+ Oxidoreductase | proton + Nicotinamide adenine dinucleotide - reduced + Thymine → 5,6-dihydrothymine + Nicotinamide adenine dinucleotide | cytosol | 1.3.1.1 | EFHG_RS19265 or WP_002371153.1 | -
DHPM2: Dihydropyrimidinase (Dihydrothymine) | 5,6-dihydrothymine + Water → 3-Ureidoisobutyrate + proton | cytosol | 3.5.2.2 | EFHG_RS12265 or WP_002370492.1 | -
NTD2: 5-Nucleotidase (UMP) | Water + UMP → hydrogenphosphate + Uridine | cytosol | 3.1.3.5 | WP_002403105.1 | -
NTD3: 5-Nucleotidase (dCMP) | dCMP + Water → Deoxycytidine + hydrogenphosphate | cytosol | 3.1.3.5, 3.1.3.89 | WP_002403105.1 | -
DCYTD: Deoxycytidine Deaminase | Deoxycytidine + Water + proton → Deoxyuridine + Ammonium | cytosol | 3.5.4.5 | (WP_002356167.1 or EFHG_RS14295) or EFHG_RS06715 | -
NTD4: 5-Nucleotidase (CMP) | CMP + Water → Cytidine + hydrogenphosphate | cytosol | 3.1.3.5, 3.1.3.91 | WP_002403105.1 | -
NTD5: 5-Nucleotidase (dTMP) | dTMP + Water → hydrogenphosphate + Thymidine | cytosol | 3.1.3.35, 3.1.3.5, 3.1.3.89 | WP_002403105.1 | -
r0236: 5, 6-Dihydrouracil:NAD+ Oxidoreductase | 5,6-dihydrouracil + Nicotinamide adenine dinucleotide → proton + Nicotinamide adenine dinucleotide - reduced + uracil | cytosol | 1.3.1.1 | EFHG_RS19265 or WP_002371153.1 | -

Genes: WP_002381321.1, EFHG_RS09605, EFHG_RS21330, EFHG_RS09545, EFHG_RS21335, WP_002356167.1, EFHG_RS14295, EFHG_RS06715, EFHG_RS11825, WP_010815868.1, 565646.5.2917_10.peg, 565646.5.2918_11.peg, EFHG_RS12265, WP_002370492.1, EFHG_RS13865, EFHG_RS10095, EFHG_RS11780, WP_000242080.1, WP_002356708.1, WP_002403105.1, EFHG_RS14285, WP_002356165.1, EFHG_RS19265, WP_002371153.1